Organism: Rattus norvegicus
Category: Metabolic

Description
A triglyceride (TG, triacylglycerol, TAG, or triacylglyceride) is an ester derived from glycerol and three fatty acids. Triglycerides are the main constituents of body fat in humans and other animals, as well as vegetable fat. They are also present in the blood to enable the bidirectional transference of adipose fat and blood glucose from the liver, and are a major component of human skin oils (Wikipedia). De novo biosynthesis of triglycerides is also known as the phosphatidic acid pathway, and it is mainly associated with the liver and adipose tissue. All membrane-localized enzymes are coloured dark green in the image. First, dihydroxyacetone phosphate (or glycerone phosphate) from glycolysis is used by the cytosolic enzyme glycerol-3-phosphate dehydrogenase [NAD(+)] to synthesize sn-glycerol 3-phosphate. Second, the mitochondrial outer membrane enzyme glycerol-3-phosphate acyltransferase esterifies an acyl-group to the sn-1 position of sn-glycerol 3-phosphate to form 1-acyl-sn-glycerol 3-phosphate (lysophosphatidic acid or LPA). The next three steps are localized to the endoplasmic reticulum membrane. The enzyme 1-acyl-sn-glycerol-3-phosphate acyltransferase converts LPA into phosphatidic acid (1,2-diacyl-sn-glycerol 3-phosphate) by esterifying an acyl-group to the sn-2 position of the glycerol backbone. Next, magnesium-dependent phosphatidate phosphatase catalyzes the conversion of phosphatidic acid into diacylglycerol. Last, the enzyme diacylglycerol O-acyltransferase synthesizes triacylglycerol from diacylglycerol and a fatty acyl-CoA.

Steps
1. NADH + Dihydroxyacetone phosphate + Hydrogen Ion => NAD + Glycerol 3-phosphate; catalysed by Glycerol-3-phosphate dehydrogenase [NAD(+)], cytoplasmic (Gpd1l)
2. Myristoleoyl-CoA + Glycerol 3-phosphate => Coenzyme A + LPA(14:1(9Z)/0:0); catalysed by Glycerol-3-phosphate acyltransferase 2, mitochondrial (Gpat2)
3. Transport: LPA(14:1(9Z)/0:0) [Mitochondrial Outer Membrane] => LPA(14:1(9Z)/0:0) [Endoplasmic Reticulum Membrane]
4. Pentadecanoyl-CoA + LPA(14:1(9Z)/0:0) => Coenzyme A + PA(14:1(9Z)/15:0); catalysed by 1-acylglycerol-3-phosphate O-acyltransferase 1
5. Water + PA(14:1(9Z)/15:0) => DG(14:1(9Z)/15:0/0:0) + Phosphate; catalysed by Lipin 2
6. Linoleoyl-CoA + DG(14:1(9Z)/15:0/0:0) => Coenzyme A + TG(14:1(9Z)/15:0/18:2(9Z,12Z)); catalysed by Diacylglycerol O-acyltransferase (Dgat1)

Linked pathways
Glycolysis via Dihydroxyacetone phosphate

Proteins
Glycerol-3-phosphate dehydrogenase [NAD(+)] (Gpd1l, D3ZAP9); Glycerol-3-phosphate acyltransferase 2, mitochondrial (Gpat2, D3ZI76); 1-acylglycerol-3-phosphate O-acyltransferase 1; Lipin 2; Diacylglycerol O-acyltransferase 1 (Dgat1, Q9ERM3)

Metabolites
Coenzyme A; DG(14:1(9Z)/15:0/0:0); Dihydroxyacetone phosphate; Glycerol 3-phosphate; Hydrogen Ion; LPA(14:1(9Z)/0:0); Linoleoyl-CoA; Myristoleoyl-CoA; NAD; NADH; PA(14:1(9Z)/15:0); Pentadecanoyl-CoA; Phosphate; TG(14:1(9Z)/15:0/18:2(9Z,12Z)); Water

Pathway: De Novo Triacylglycerol Biosynthesis TG(14:1(9Z)/15:0/18:2(9Z,12Z)) (SMP0088384, PW089403)